One subsystem of 1262872.0 (lanl/friendlyNets), a genome-scale metabolic model of Dorea sp. CAG:105: 7 reactions and 6 genes.
The model file names no subsystems; reactions are grouped by the subsystem or pathway that their identifiers have in BiGG, VMH, KEGG or MetaCyc, so a group may be only a fragment of its pathway.

reaction | equation | compartment | EC | gene rule | PMID
(S)-malate hydro-lyase (fumarate-forming) | L-Malate ⇌ H2O + Fumarate | cytosol | 4.2.1.2 | CCX76043.1 or CCX76044.1 | -
Isocitrate:NADP+ oxidoreductase (decarboxylating) | Isocitrate + NADP ⇌ NADPH + H+ + Oxalosuccinate | cytosol | 1.1.1.42 | CCX73753.1 | -
oxalosuccinate carboxy-lyase (2-oxoglutarate-forming) | Oxalosuccinate + H+ → 2-Oxoglutarate + CO2 | cytosol | 1.1.1.42, 4.1.1.- | CCX73753.1 | -
isocitrate hydro-lyase (cis-aconitate-forming) | Isocitrate ⇌ cis-Aconitate + H2O | cytosol | 4.2.1.3 | CCX75974.1 | -
citrate hydro-lyase (cis-aconitate-forming) | Citrate ⇌ H2O + cis-Aconitate | cytosol | 4.2.1.3, 4.2.1.4 | CCX75974.1 | -
acetyl-CoA:oxaloacetate C-acetyltransferase (thioester-hydrolysing) | H2O + Acetyl-CoA + Oxaloacetate → CoA + H+ + Citrate | cytosol | 2.3.3.1, 2.3.3.16, 2.3.3.3 | CCX73756.1 or CCX76144.1 | -
Succinate:CoA ligase (ADP-forming) | ATP + CoA + Succinate → ADP + Phosphate + Succinyl-CoA | cytosol | 6.2.1.5 | - | -

Genes: CCX73753.1, CCX76043.1, CCX76044.1, CCX75974.1, CCX73756.1, CCX76144.1

Subsystem: Citrate cycle (TCA cycle)